blankName (saracardoso/Metabolic_Models): Histidine metabolism
Organism: Homo sapiens
15 reactions and 45 genes.

- 5-formiminotetrahydrofolate + glutamate -> H+ + N-formimino-L-glutamate + THF in the cytosol. MAR04658 (EC 2.1.2.5), encoded by FTCD. PMID 10773664, 13672973, 14697341, 15272307, 7050870, 9677387. Closed in the default model.
- 4-aminobutyrate + ATP + histidine -> AMP + H+ + homocarnosine + PPi in the cytosol. Formation of homocarnosine (EC 6.3.2.11), encoded by CARNS1. PMID 448355, 487087. Closed in the default model.
- H2O + homocarnosine -> 4-aminobutyrate + histidine in the cytosol. Hydrolysis of homocarnosine (EC 3.4.13.18, 3.4.13.20), encoded by CNDP2 or CNDP1. PMID 2334521, 4026801.
- H+ + histidine -> CO2 + histamine in the cytosol. MAR04428 (EC 4.1.1.22, 4.1.1.28), encoded by DDC or HDC. PMID 11513473, 6778871. Closed in the default model.
- histamine + SAM -> H+ + N-methylhistamine + SAH in the cytosol. MAR04429 (EC 2.1.1.8), encoded by HNMT.
- H2O + N-methylhistamine + O2 -> H+ + H2O2 + methylimidazole-acetaldehyde + NH3 in the cytosol. MAR04430 (EC 1.4.3.4), encoded by AOC1 or MAOB or AOC3 or AOC2 or MAOA.
- H2O + methylimidazole-acetaldehyde + NAD+ -> 2 H+ + methylimidazoleacetic acid + NADH in the cytosol. MAR04431 (EC 1.2.1.5), encoded by ALDH3B1 or ALDH3A1 or ALDH3B2 or ALDH1A3.
- H2O + histamine + O2 -> H+ + H2O2 + imidazole-4-acetaldehyde + NH3 in the cytosol. MAR08783 (EC 1.4.3.6, 1.4.3.21, 1.4.3.22), encoded by AOC1 or AOC3 or AOC2.
- H2O + imidazole-4-acetaldehyde + NAD+ -> 2 H+ + imidazole-4-acetate + NADH in the cytosol. MAR08784 (EC 1.2.1.3), encoded by ALDH3A2 or ALDH2 or ALDH1B1 or ALDH9A1 or ALDH7A1.
- histidine -> H+ + NH3 + urocanate in the cytosol. MAR04437 (EC 4.3.1.3), encoded by HAL. PMID 9432011.
- H2O + urocanate -> 4-imidazolone-5-propanoate in the cytosol. MAR04712 (EC 4.2.1.49), encoded by UROC1. PMID 14702039. Closed in the default model.
- 4-imidazolone-5-propanoate + H2O -> H+ + N-formimino-L-glutamate in the cytosol. MAR04660 (EC 3.5.2.7), encoded by AMDHD1. PMID 13739526, 13914653. Closed in the default model.
- histidine + SAM <-> H+ + SAH + 3-Methylhistidine in the cytosol. Formation of Methyl-Histidine (EC 2.1.1.-), no gene assigned. PMID 21962087.
- acetyl-CoA + S-[2-carboxy-1-(1H-imidazol-4-yl)ethyl]-L-cysteine -> CoA + H+ + N-acetyl-S-[2-carboxy-1-(1H-imidazol-4-yl)ethyl]-L-cysteine in the cytosol. MAR05338 (EC 2.3.1.199), encoded by ELOVL5 or ELOVL1 or ELOVL4 or ELOVL3 or ELOVL7 or ELOVL6 or ELOVL2. PMID 8898873, 11669511. Closed in the default model.
- H2O + N-acetyl-S-[2-carboxy-1-(1H-imidazol-4-yl)ethyl]-L-cysteine -> acetate + S-[2-carboxy-1-(1H-imidazol-4-yl)ethyl]-L-cysteine in the cytosol. MAR05339 (EC 3.5.1.-), encoded by SIRT2 or SIRT6 or ACER3 or SIRT1 or SIRT5 or OARD1 or ACY3 or MACROD1 or NAAA or SIRT3 or NTAQ1 or NTAN1 or MACROD2 or SIRT7. PMID 11669511, 8898873. Closed in the default model.

Genes: CARNS1, CNDP2, CNDP1, DDC, HDC, HNMT, AOC1, MAOB, AOC3, AOC2, MAOA, ALDH3B1, ALDH3A1, ALDH3B2, ALDH1A3, HAL, FTCD, AMDHD1, UROC1, ELOVL5, ELOVL1, ELOVL4, ELOVL3, ELOVL7, ELOVL6, ELOVL2, SIRT2, SIRT6, ACER3, SIRT1, SIRT5, OARD1, ACY3, MACROD1, NAAA, SIRT3, NTAQ1, NTAN1, MACROD2, SIRT7, ALDH3A2, ALDH2, ALDH1B1, ALDH9A1, ALDH7A1